One subsystem of SRR9206399.asm1 (Gibbons-Lab/2021_microbiome_course_data), a genome-scale metabolic model of an organism or community that the file does not name: 54 reactions and 53 genes.
The model file names no subsystems; reactions are grouped by the subsystem or pathway that their identifiers have in BiGG, VMH, KEGG or MetaCyc, so a group may be only a fragment of its pathway.

- Calcium [cytosol] + Sodium [periplasm] <-> Calcium [periplasm] + Sodium [cytosol]. Calcium / sodium antiporter (1:1), encoded by k141_16_143.
- ATP [cytosol] + Copper [cytosol] + H2O [cytosol] -> ADP [cytosol] + Copper [periplasm] + H+ [cytosol] + Phosphate [cytosol]. Copper (Cu+2) ABC transporter (periplasm) (EC 3.6.3.4), encoded by k141_78_265 or k141_80_76.
- Hydrogen cyanide + Thiosulfate -> H+ + Sulfite + Thiocyanate in the periplasm. Cyanide sulfurtransferase (periplasmic) (EC 2.8.1.1), encoded by k141_80_52.
- 2-3-dihydroxybenzoylserine trimer-Fe-III [extracellular space] + H+ [periplasm] -> 2-3-dihydroxybenzoylserine trimer-Fe-III [periplasm] + H+ [cytosol]. 23dhbsz3  Fe III import, encoded by k141_53_47.
- ATP [cytosol] + 2-3-dihydroxybenzoylserine trimer-Fe-III [periplasm] + H2O [cytosol] -> ADP [cytosol] + 2-3-dihydroxybenzoylserine trimer-Fe-III [cytosol] + H+ [cytosol] + Phosphate [cytosol]. 23dhbsz3 Fe III transport via ABC system periplasm, encoded by k141_72_310 and k141_81_14.
- 2 2-3-dihydroxybenzoylserine trimer-Fe-III + NADPH -> 2 2-3-dihydroxybenzoylserine trimer + 2 Fe2+ + 3 H+ + NADP+ in the cytosol. Fe(III)-(2,3-dihydroxybenzoylserine)3 reductase via NADPH, no gene assigned.
- 2-3-dihydroxybenzoylserine trimer + H2O -> 2-3-dihydroxybenzoylserine dimer + 2,3-dihydroxybenzoylserine + H+ in the cytosol. 23DHBS polymer hydrolase, no gene assigned.
- 2-3-dihydroxybenzoylserine dimer + H2O -> 2 2,3-dihydroxybenzoylserine + H+ in the cytosol. 23DHBS polymer hydrolase, no gene assigned.
- ATP [cytosol] + Fe2+ [periplasm] + H2O [cytosol] -> ADP [cytosol] + Fe2+ [cytosol] + H+ [cytosol] + Phosphate [cytosol]. Iron (II) transport via ABC system (periplasm), encoded by k141_72_133 or k141_91_147.
- Fe2+ [periplasm] + H+ [periplasm] -> Fe2+ [cytosol] + H+ [cytosol]. Iron (II) transport in via proton symport (periplasm), encoded by k141_53_239.
- ATP [cytosol] + Fe(III)dicitrate [periplasm] + H2O [cytosol] -> ADP [cytosol] + 2 Citrate [cytosol] + Iron (Fe3+) [cytosol] + H+ [cytosol] + Phosphate [cytosol]. Iron transport from ferric-dicitrate via ABC system (periplasm), encoded by k141_81_13 or (k141_72_310 and k141_81_14) or (k141_77_59 and k141_81_14).
- ATP [cytosol] + Fe-enterobactin [periplasm] + H2O [cytosol] -> ADP [cytosol] + Fe-enterobactin [cytosol] + H+ [cytosol] + Phosphate [cytosol]. Fe-enterobactin transport via ABC system (periplasm) (EC 3.6.3.34), encoded by k141_72_310 and k141_81_14.
- 2 Fe-enterobactin + NADPH -> 2 Enterochelin + 2 Fe2+ + H+ + NADP+ in the cytosol. Fe-enterobactin reduction via nadph, no gene assigned.
- Enterochelin [periplasm] + H+ [periplasm] -> Enterochelin [extracellular space] + H+ [cytosol]. Enterochelin transport (secretion periplasm), no gene assigned.
- 4 Fe2+ + 4 H+ + O2 -> 4 Iron (Fe3+) + 2 H2O in the periplasm. Ferroxidase (EC 1.16.3.1), no gene assigned.
- ATP [cytosol] + Iron (Fe3+) [periplasm] + H2O [cytosol] -> ADP [cytosol] + Iron (Fe3+) [cytosol] + H+ [cytosol] + Phosphate [cytosol]. Iron (III) transport via ABC system (periplasm to cytoplasm) (EC 3.6.3.30), encoded by k141_31_144 or k141_57_22 or (k141_31_144 and k141_31_6).
- ATP [cytosol] + H2O [cytosol] + Mercury charged 2 [cytosol] -> ADP [cytosol] + H+ [cytosol] + Mercury charged 2 [periplasm] + Phosphate [cytosol]. Mercury (Hg+2) ABC transporter (periplasm), encoded by k141_80_76.
- Magnesium [periplasm] -> Magnesium [cytosol]. Magnesium (+2) transport in via diffusion, encoded by k141_55_116 or k141_79_20.
- ATP [cytosol] + H2O [cytosol] + Magnesium [periplasm] -> ADP [cytosol] + H+ [cytosol] + Magnesium [cytosol] + Phosphate [cytosol]. Magnesium (Mg+2) ABC transporter (ubtake, periplasm) (EC 3.6.3.2), encoded by k141_62_34 or k141_80_91 or (k141_20_62 and k141_55_116).
- ATP [cytosol] + H2O [cytosol] + Manganese [periplasm] -> ADP [cytosol] + H+ [cytosol] + Manganese [cytosol] + Phosphate [cytosol]. Manganese Mn2 transport via ABC system periplasm (EC 3.6.3.35), encoded by k141_10_136 or k141_44_24 or k141_56_19 or k141_72_133.
- H+ [periplasm] + Sodium [cytosol] -> H+ [cytosol] + Sodium [periplasm]. Sodium transport out via proton antiport (cytoplasm to periplasm), encoded by k141_14_40 or k141_30_148 or k141_65_87 or k141_69_68.
- Ammonium [periplasm] <-> Ammonium [cytosol]. Ammonia reversible transport (periplasm), encoded by k141_53_100 (can also be spontaneous).
- H+ [periplasm] + Nitrite [periplasm] -> H+ [cytosol] + Nitrite [cytosol]. Nitrite transport in via proton symport, reversible (periplasm), encoded by k141_55_50.
- O2 [periplasm] <-> O2 [cytosol]. O2 transport via diffusion (periplasm), spontaneous (no gene).
- H+ [periplasm] + Phosphate [periplasm] -> H+ [cytosol] + Phosphate [cytosol]. Phosphate reversible transport via symport (periplasm), encoded by k141_69_69.
- Phosphate [cytosol] -> Phosphate [periplasm]. Phosphate export via facillated diffusion (periplasm), encoded by k141_80_87.
- ATP [cytosol] + H2O [cytosol] + Phosphate [periplasm] -> ADP [cytosol] + H+ [cytosol] + 2 Phosphate [cytosol]. Phosphate transport via ABC system (uptake, periplasm) (EC 3.6.3.27), encoded by k141_40_47 and k141_40_48 and k141_40_49.
- ATP [cytosol] + H2O [cytosol] + Salmochelin-S4-Fe-III [periplasm] -> ADP [cytosol] + H+ [cytosol] + Phosphate [cytosol] + Salmochelin-S4-Fe-III [cytosol]. Salmochelin S4 Fe III transport via ABC system periplasm, encoded by k141_72_310 and k141_81_14.
- Reduced FMN + 2 Salmochelin-S4-Fe-III -> 2 Fe2+ + FMN C17H19N4O9P + 4 H+ + 2 Salmochelin-S4 in the cytosol. Salmochelin S4 Fe III reduction Fe III unloading, no gene assigned.
- H+ [periplasm] + Salmochelin-S4 [periplasm] -> H+ [cytosol] + Salmochelin-S4 [extracellular space]. Salmochelin S4 transport secretion periplasm, no gene assigned.
- Selenite [extracellular space] <-> Selenite [cytosol]. Selenite transport via diffusion, cytosol, no gene assigned.
- ATP [cytosol] + H2O [cytosol] + Selenate [periplasm] -> ADP [cytosol] + H+ [cytosol] + Phosphate [cytosol] + Selenate [cytosol]. Selenatenate transport via ABC system (periplasm), encoded by k141_55_303 or k141_77_59.
- Selenate [extracellular space] <-> Selenate [cytosol]. SELt, no gene assigned.
- 2 H+ [periplasm] + Selenate [periplasm] -> 2 H+ [cytosol] + Selenate [cytosol]. Selenate transport via proton symport (periplasm), encoded by k141_55_303.
- ATP [cytosol] + H2O [cytosol] + Selenite [periplasm] -> ADP [cytosol] + H+ [cytosol] + Phosphate [cytosol] + Selenite [cytosol]. Selenite ABC transporter (periplasm), encoded by k141_55_303.
- H+ [periplasm] + Selenite [periplasm] -> H+ [cytosol] + Selenite [cytosol]. Selenite transport via proton symport (periplasm), encoded by k141_55_303.
- H+ [periplasm] + Sulfate [periplasm] -> H+ [cytosol] + Sulfate [cytosol]. Sulfate transport in via proton symport (periplasm to cytoplasm), encoded by k141_44_110.
- ATP [cytosol] + H2O [cytosol] + Sulfate [periplasm] -> ADP [cytosol] + H+ [cytosol] + Phosphate [cytosol] + Sulfate [cytosol]. Sulfate transport via ABC system (periplasm) (EC 3.6.3.25), encoded by k141_40_48 or k141_55_303 or k141_72_310 or k141_77_59 or k141_91_81 or (k141_40_48 and k141_91_81).
- ATP [cytosol] + H2O [cytosol] + Thiosulfate [periplasm] -> ADP [cytosol] + H+ [cytosol] + Phosphate [cytosol] + Thiosulfate [cytosol]. Thiosulfate transport via ABC system (periplasm) (EC 3.6.3.25), encoded by k141_55_303 or k141_77_59.
- ATP [cytosol] + Cadmium [cytosol] + H2O [cytosol] -> ADP [cytosol] + Cadmium [periplasm] + H+ [cytosol] + Phosphate [cytosol]. Cadmium (Cd+2) ABC transporter (periplasm) (EC 3.6.3.3, 3.6.3.46), encoded by k141_80_76.
- Cadmium [periplasm] -> Cadmium [cytosol]. Cadmium (+2) transport in via permease (no H+), no gene assigned.
- 2 Chloride [cytosol] + H+ [periplasm] -> 2 Chloride [periplasm] + H+ [cytosol]. Chloride transport out via proton antiport (2:1) (periplasm), encoded by k141_55_174 or k141_69_82.
- Chloride [periplasm] -> Chloride [cytosol]. Chloride ion transport in via diffusion (periplasm), no gene assigned.
- ATP [cytosol] + Co2+ [cytosol] + H2O [cytosol] -> ADP [cytosol] + Co2+ [periplasm] + H+ [cytosol] + Phosphate [cytosol]. Cobalt (Co+2) ABC transporter (periplasm), encoded by k141_77_59 or k141_80_76.
- Co2+ [periplasm] -> Co2+ [cytosol]. Cobalt transport in via permease (no H+), encoded by k141_79_20.
- ATP [cytosol] + Co2+ [periplasm] + H2O [cytosol] -> ADP [cytosol] + Co2+ [cytosol] + H+ [cytosol] + Phosphate [cytosol]. Cobalt II transport via ABC system periplasm I, encoded by k141_30_139 or k141_77_59.
- ATP [cytosol] + H2O [cytosol] + Potassium [periplasm] -> ADP [cytosol] + H+ [cytosol] + Potassium [cytosol] + Phosphate [cytosol]. Potassium ABC transporter (periplasm) (EC 3.6.3.10, 3.6.3.12), encoded by (k141_51_16 and k141_51_17) or (k141_51_15 and k141_51_16 and k141_51_17) or (k141_51_12 and k141_51_15 and k141_51_16 and k141_51_17).
- H+ [periplasm] + Potassium [cytosol] -> H+ [cytosol] + Potassium [periplasm]. Potassium transport out via proton antiport (periplasm), encoded by k141_14_40 or k141_53_284 or k141_55_89 or k141_69_17 or k141_69_68.
- H+ [periplasm] + Potassium [periplasm] -> H+ [cytosol] + Potassium [cytosol]. Potassium transport in via proton symport (periplasm), encoded by k141_20_51 or k141_20_60 or k141_55_58 or k141_69_99.
- ATP [cytosol] + H2O [cytosol] + Nickel [cytosol] -> ADP [cytosol] + H+ [cytosol] + Nickel [periplasm] + Phosphate [cytosol]. Nickle (Ni+2) ABC transporter (periplasm) (EC 3.6.3.24), encoded by k141_80_76.
- Nickel [periplasm] -> Nickel [cytosol]. Nickel (+2) transport in via permease (no H+), encoded by k141_79_20.
- ATP [cytosol] + H2O [cytosol] + Nickel [periplasm] -> ADP [cytosol] + H+ [cytosol] + Nickel [cytosol] + Phosphate [cytosol]. Nickel transport via ABC system (uptake, periplasm) (EC 3.6.3.24), encoded by k141_27_19 or k141_49_63 or k141_62_34 or k141_72_310 or k141_77_59.
- ATP [cytosol] + H2O [cytosol] + Zinc [cytosol] -> ADP [cytosol] + H+ [cytosol] + Phosphate [cytosol] + Zinc [periplasm]. Zinc (Zn+2) ABC transporter, efflux (periplasm) (EC 3.6.3.5), encoded by k141_80_76.
- ATP [cytosol] + H2O [cytosol] + Zinc [periplasm] -> ADP [cytosol] + H+ [cytosol] + Phosphate [cytosol] + Zinc [cytosol]. Zinc (Zn+2) transport via ABC system (periplasm) (EC 3.6.3.5), encoded by k141_10_136 or k141_44_24 or (k141_44_24 and k141_72_133).

Genes: k141_16_143, k141_80_76, k141_55_174, k141_69_82, k141_77_59, k141_79_20, k141_78_265, k141_80_52, k141_30_139, k141_72_310, k141_81_14, k141_53_47, k141_72_133, k141_91_147, k141_53_239, k141_81_13, k141_31_144, k141_57_22, k141_31_6, k141_51_16, k141_51_17, k141_51_15, k141_51_12, k141_20_51, k141_20_60, k141_55_58, k141_69_99, k141_14_40, k141_53_284, k141_55_89, k141_69_17, k141_69_68, k141_55_116, k141_62_34, k141_80_91, k141_20_62, k141_10_136, k141_44_24, k141_56_19, k141_30_148, k141_65_87, k141_53_100, k141_27_19, k141_49_63, k141_55_50, k141_69_69, k141_80_87, k141_40_47, k141_40_48, k141_40_49, k141_55_303, k141_44_110, k141_91_81

Subsystem: Inorganic Ion Transport and Metabolism